One subsystem of NT5001 (franciscozorrilla/melanie_screen_GEMs), a genome-scale metabolic model of an organism or community that the file does not name: 3 reactions and 1 gene.
The model file names no subsystems; reactions are grouped by the subsystem or pathway that their identifiers have in BiGG, VMH, KEGG or MetaCyc, so a group may be only a fragment of its pathway.

1. Mannase
   H2O + Mannotetraose → D-Mannose + Mannotriose (beta-1,4)  (cytosol)
   Genes: NZ_AP025240_1_4089

2. Mannase
   H2O + Mannotriose (beta-1,4) → D-Mannose + Mannobiose (beta-1,4)  (cytosol)
   Genes: NZ_AP025240_1_4089

3. Mannase
   H2O + Mannobiose (beta-1,4) → 2 D-Mannose  (cytosol)
   Genes: NZ_AP025240_1_4089

Subsystem: Mannan Metabolism